A KEGG organism pathway
Organism: Cellulomonas sp. C5510 (Prokaryotes > Bacteria > Actinomycetota > Cellulomonas)
Genes are placed on KEGG's reference pathway by orthology. The organism may not use every step.

Genes
- mfd (K5O09_03950): transcription-repair coupling factor [K03723; EC 5.6.2.4]
- uvrA (K5O09_09255): excinuclease ABC subunit UvrA [K03701]
- uvrB (K5O09_09210): excinuclease ABC subunit UvrB [K03702]
- uvrC (K5O09_09265): excinuclease ABC subunit UvrC [K03703]
- K5O09_14185: ATP-dependent DNA helicase UvrD2 [K03657; EC 5.6.2.4]
- K5O09_14205: ATP-dependent helicase [K03657; EC 5.6.2.4]
- pcrA (K5O09_14485): DNA helicase PcrA [K03657; EC 5.6.2.4]
- polA (K5O09_10525): DNA polymerase I [K02335; EC 2.7.7.7]
- ligA (K5O09_05140): NAD-dependent DNA ligase LigA [K01972; EC 6.5.1.2]
- K5O09_02630: DEAD/DEAH box helicase [K10843; EC 5.6.2.4]

The pathway described above: Nucleotide excision repair - Cellulomonas sp. C5510
KEGG pathway celc03420
Class: Genetic Information Processing > Replication and repair

Nucleotide excision repair (NER) is a mechanism to recognize and repair bulky DNA damage caused by compounds, environmental carcinogens, and exposure to UV-light. In humans hereditary defects in the NER pathway are linked to at least three diseases: xeroderma pigmentosum (XP), Cockayne syndrome (CS), and trichothiodystrophy (TTD). The repair of damaged DNA involves at least 30 polypeptides within two different sub-pathways of NER known as transcription-coupled repair (TCR-NER) and global genome repair (GGR-NER). TCR refers to the expedited repair of lesions located in the actively transcribed strand of genes by RNA polymerase II (RNAP II). In GGR-NER the first step of damage recognition involves XPC-hHR23B complex together with XPE complex (in prokaryotes, uvrAB complex). The following steps of GGR-NER and TCR-NER are similar.
